One subsystem of Model Exported from COBRA Toolbox (emilpaulitz/PCM), a genome-scale metabolic model of Arabidopsis thaliana: 3 reactions and 9 genes.

- Guanosine triphosphate + Aspartate + Inosine 5-Monophosphate => Orthophosphate + Guanosine diphosphate + 2 H+, proton + adenylo-succinate in the chloroplast. IMP_L-Aspartate ligase (EC 6.3.4.4), encoded by LOC107762705 or LOC107766315 or LOC107788158 or LOC107819886 or lcl_NW_015877785.1_prot_XP_016436570.1_32416 or lcl_NW_015915514.1_prot_XP_016465296.1_58263.
- adenylo-succinate => Adenosine 5-monophosphate + Fumarate in the chloroplast. N6-(1,2-dicarboxyethyl)AMP AMP-lyase (fumarate-forming) (EC 4.3.2.2), encoded by LOC107797212.
- Adenosine 5-triphosphate + Adenosine 5-monophosphate <=> 2 Adenosine 5-diphosphate in the chloroplast. ATP:AMP phosphotransferase (EC 2.7.4.3), encoded by LOC107770764 or LOC107778794.

Subsystem: MetaCyc:adenosine ribonucleotides de novo biosynthesis